De Novo Triacylglycerol Biosynthesis TG(24:1(15Z)/20:3(8Z,11Z,14Z)/22:5(4Z,7Z,10Z,13Z,16Z)) (SMP0037123, PW038026)

Organism: Homo sapiens
Category: Metabolic

Reactions
1. NADH + Dihydroxyacetone phosphate + Hydrogen Ion => NAD + Glycerol 3-phosphate; catalysed by Glycerol-3-phosphate dehydrogenase [NAD(+)], cytoplasmic (GPD1)
2. Nervonoyl-CoA + Glycerol 3-phosphate => Coenzyme A + LPA(24:1(15Z)/0:0); catalysed by Glycerol-3-phosphate acyltransferase 1, mitochondrial (GPAM)
3. Dihomo-gamma-Linolenoyl-CoA + LPA(24:1(15Z)/0:0) => Coenzyme A + PA(24:1(15Z)/20:3(8Z,11Z,14Z)); catalysed by 1-acyl-sn-glycerol-3-phosphate acyltransferase alpha (AGPAT1)
4. PA(24:1(15Z)/20:3(8Z,11Z,14Z)) + Water => DG(24:1(15Z)/20:3(8Z,11Z,14Z)/0:0) + Phosphate; catalysed by Phosphatidate phosphatase LPIN1 (LPIN1)
5. Osbondoyl-CoA + DG(24:1(15Z)/20:3(8Z,11Z,14Z)/0:0) => Coenzyme A + TG(24:1(15Z)/20:3(8Z,11Z,14Z)/22:5(4Z,7Z,10Z,13Z,16Z)); catalysed by Diacylglycerol O-acyltransferase 1 (DGAT1)

Linked pathways
Glycolysis via Dihydroxyacetone phosphate

Proteins
Glycerol-3-phosphate acyltransferase 1, mitochondrial (GPAM, Q9HCL2); Glycerol-3-phosphate dehydrogenase [NAD(+)], cytoplasmic (GPD1, P21695); 1-acyl-sn-glycerol-3-phosphate acyltransferase alpha (AGPAT1, Q99943); Diacylglycerol O-acyltransferase 1 (DGAT1, O75907); Phosphatidate phosphatase LPIN1 (LPIN1, Q14693)

Metabolites
Coenzyme A; DG(24:1(15Z)/20:3(8Z,11Z,14Z)/0:0); Dihomo-gamma-Linolenoyl-CoA; Dihydroxyacetone phosphate; Glycerol 3-phosphate; Hydrogen Ion; LPA(24:1(15Z)/0:0); NAD; NADH; Nervonoyl-CoA; Osbondoyl-CoA; PA(24:1(15Z)/20:3(8Z,11Z,14Z)); Phosphate; TG(24:1(15Z)/20:3(8Z,11Z,14Z)/22:5(4Z,7Z,10Z,13Z,16Z)); Water

Description
A triglyceride (TG, triacylglycerol, TAG, or triacylglyceride) is an ester derived from glycerol and three fatty acids. Triglycerides are the main constituents of body fat in humans and other animals, as well as vegetable fat. They are also present in the blood to enable the bidirectional transference of adipose fat and blood glucose from the liver, and are a major component of human skin oils. (Wikipedia) De novo biosynthesis of triglycerides is also known as the phosphatidic acid pathway, and it is mainly associated with the liver and adipose tissue. All membrane-localized enzymes are coloured dark green in the image. First, dihydroxyacetone phosphate (or glycerone phosphate) from glycolysis is used by the cytosolic enzyme glycerol-3-phosphate dehydrogenase [NAD(+)] to synthesize sn-glycerol 3-phosphate. Second, the mitochondrial outer membrane enzyme glycerol-3-phosphate acyltransferase esterifies an acyl-group to the sn-1 position of sn-glycerol 3-phosphate to form 1-acyl-sn-glycerol 3-phosphate (lysophosphatidic acid or LPA). The next three steps are localized to the endoplasmic reticulum membrane. The enzyme 1-acyl-sn-glycerol-3-phosphate acyltransferase converts LPA into phosphatidic acid (1,2-diacyl-sn-glycerol 3-phosphate) by esterifying an acyl-group to the sn-2 position of the glycerol backbone. Next, magnesium-dependent phosphatidate phosphatase catalyzes the conversion of phosphatidic acid into diacylglycerol. Last, the enzyme diacylglycerol O-acyltransferase synthesizes triacylglycerol from diacylglycerol and a fatty acyl-CoA.

References
PMID 18238778, PMID 21873652, PMID 16214399, PMID 8944226, PMID 24549054, PMID 7772607, PMID 14702039, PMID 17974005